Cardiolipin Biosynthesis CL(14:1(9Z)/15:0/15:0/20:4(8Z,11Z,14Z,17Z)) (SMP0097115, PW098138)

Organism: Drosophila melanogaster
Category: Metabolite Pathway / Metabolic

Description
Cardiolipin (CL) is an important component of the inner mitochondrial membrane where it constitutes about 20% of the total lipid composition. It is essential for the optimal function of numerous enzymes that are involved in mitochondrial energy metabolism (Wikipedia). Cardiolipin biosynthesis occurs mainly in the mitochondria, but there also exists an alternative synthesis route for CDP-diacylglycerol that takes place in the endoplasmic reticulum. This second route may supplement this pathway. All membrane-localized enzymes are coloured dark green in the image. First, dihydroxyacetone phosphate (or glycerone phosphate) from glycolysis is used by the cytosolic enzyme glycerol-3-phosphate dehydrogenase [NAD(+)] to synthesize sn-glycerol 3-phosphate. Second, the mitochondrial outer membrane enzyme glycerol-3-phosphate acyltransferase esterifies an acyl-group to the sn-1 position of sn-glycerol 3-phosphate to form 1-acyl-sn-glycerol 3-phosphate (lysophosphatidic acid or LPA). Third, the enzyme 1-acyl-sn-glycerol-3-phosphate acyltransferase converts LPA into phosphatidic acid (PA or 1,2-diacyl-sn-glycerol 3-phosphate) by esterifying an acyl-group to the sn-2 position of the glycerol backbone. PA is then transferred to the inner mitochondrial membrane to continue cardiolipin synthesis. Fourth, magnesium-dependent phosphatidate cytidylyltransferase catalyzes the conversion of PA into CDP-diacylglycerol. Fifth, CDP-diacylglycerol--glycerol-3-phosphate 3-phosphatidyltransferase synthesizes phosphatidylglycerophosphate (PGP). Sixth, phosphatidylglycerophosphatase and protein-tyrosine phosphatase dephosphorylates PGP to form phosphatidylglycerol (PG). Last, cardiolipin synthase catalyzes the synthesis of cardiolipin by transferring a phosphatidyl group from a second CDP-diacylglycerol to PG. It requires a divalent metal cation cofactor.

Reactions and transport
1. NADH + Dihydroxyacetone phosphate + Hydrogen Ion => NAD + Glycerol 3-phosphate; enzyme: Glycerol-3-phosphate dehydrogenase [NAD(+)], cytoplasmic (Gpdh)
2. Myristoleoyl-CoA + Glycerol 3-phosphate => Coenzyme A + LPA(14:1(9Z)/0:0); enzyme: BcDNA.GH07066 (mino)
3. Pentadecanoyl-CoA + LPA(14:1(9Z)/0:0) => Coenzyme A + PA(14:1(9Z)/15:0); enzyme: 1-acyl-sn-glycerol-3-phosphate acyltransferase (Agpat1)
4. Transport: PA(14:1(9Z)/15:0) [Mitochondrial Outer Membrane] => PA(14:1(9Z)/15:0) [Mitochondrial Inner Membrane]
5. Cytidine triphosphate + PA(14:1(9Z)/15:0) => CDP-DG(14:1(9Z)/15:0) + Pyrophosphate; enzyme: Phosphatidate cytidylyltransferase (CdsA-RA); EC 2.7.7.41
6. CDP-DG(14:1(9Z)/15:0) + Glycerol 3-phosphate => Cytidine monophosphate + PGP(14:1(9Z)/15:0); enzyme: CDP-diacylglycerol--glycerol-3-phosphate 3-phosphatidyltransferase (PL D); EC 2.7.8.5
7. Water + PGP(14:1(9Z)/15:0) => PG(14:1(9Z)/15:0) + Phosphate; enzyme: Phosphatidylglycerophosphatase and protein-tyrosine phosphatase 1 (PTPMT1)
8. PG(14:1(9Z)/15:0) + CDP-DG(15:0/20:4(8Z,11Z,14Z,17Z)) => Cytidine monophosphate + CL(14:1(9Z)/15:0/15:0/20:4(8Z,11Z,14Z,17Z)); enzyme: Probable cardiolipin synthase (CMP-forming) (CLS)

Linked pathways
Glycolysis via Dihydroxyacetone phosphate

Proteins
Phosphatidate cytidylyltransferase (CdsA-RA, B6IDT4); BcDNA.GH07066 (mino, Q9Y137); 1-acyl-sn-glycerol-3-phosphate acyltransferase (Agpat1, Q9VYJ4); Glycerol-3-phosphate dehydrogenase [NAD(+)], cytoplasmic (Gpdh, Q9VML0); CDP-diacylglycerol--glycerol-3-phosphate 3-phosphatidyltransferase (PL D, Q9VE36); Phosphatidylglycerophosphatase and protein-tyrosine phosphatase 1 (PTPMT1, Q9VCI6); Probable cardiolipin synthase (CMP-forming) (CLS, Q9VBN4)

Metabolites
CDP-DG(14:1(9Z)/15:0); CDP-DG(15:0/20:4(8Z,11Z,14Z,17Z)); CL(14:1(9Z)/15:0/15:0/20:4(8Z,11Z,14Z,17Z)); Coenzyme A; Cytidine monophosphate; Cytidine triphosphate; Dihydroxyacetone phosphate; Glycerol 3-phosphate; Hydrogen Ion; LPA(14:1(9Z)/0:0); Myristoleoyl-CoA; NAD; NADH; PA(14:1(9Z)/15:0); PG(14:1(9Z)/15:0); PGP(14:1(9Z)/15:0); Pentadecanoyl-CoA; Phosphate; Pyrophosphate; Water

References
PMID 21676256, PMID 22409430, PMID 21985965, PMID 10731132, PMID 12537568, PMID 12537572